GSMM_BcATCC14579_C6 (alexjouvett/GSMM_BcATCC14579_C6): Pyruvate metabolism
Organism: an organism or community that the file does not name
12 reactions and 14 genes.
The model file names no subsystems; reactions are grouped by the subsystem or pathway that their identifiers have in BiGG, VMH, KEGG or MetaCyc, so a group may be only a fragment of its pathway.

reaction | equation | compartment | EC | gene rule | PMID
Acetate kinase | Acetate + ATP ⇌ Acetyl phosphate + ADP | cytosol | 2.7.2.15 | G_WP_000034575_1 | -
Phosphotransacetylase | Acetyl-CoA + Phosphate ⇌ Acetyl phosphate + CoA | cytosol | 2.3.1.8 | G_WP_000067215_1 | -
Acetyl-CoA synthetase | Acetate + ATP + CoA → Acetyl-CoA + AMP + Diphosphate | cytosol | 6.2.1.1 | G_WP_000806472_1 or G_WP_000817768_1 or G_WP_000862049_1 | -
Acetaldehyde dehydrogenase (acetylating) | Acetaldehyde + CoA + NAD+ ⇌ Acetyl-CoA + H+ + NADH | cytosol | 1.2.1.10 | G_WP_000260509_1 or G_WP_001179093_1 | -
Succinyl-CoA:acetate CoA transferase | Acetate + Succinyl-CoA ⇌ Acetyl-CoA + Succinate | cytosol | 2.8.3.18 | G_WP_000429812_1 | -
Aldose reductase (acetol) | Acetol + H+ + NADPH → (S)-Propane-1,2-diol + NADP+ | cytosol | - | - | -
Sodium transport out via ABC system | ATP [cytosol] + H2O [cytosol] + Sodium [cytosol] → ADP [cytosol] + H+ [cytosol] + Phosphate [cytosol] + Sodium [extracellular space] | several | 3.6.3.15, 3.6.3.7 | G_WP_000180622_1 | -
Oxaloacetate decarboxylase | H+ + Oxaloacetate → CO2 + Pyruvate | cytosol | 4.1.1.3 | G_WP_001987345_1 | -
Pyruvate formate lyase | CoA + Pyruvate → Acetyl-CoA + Formate | cytosol | 2.3.1.54 | G_WP_000195472_1 or G_WP_000238461_1 | -
Pyruvate flavodoxin oxidoreductase | CoA + H+ + Pyruvate + Flavodoxin (oxidized) - obsolete → Acetyl-CoA + CO2 + Flavodoxin (reduced) - obsolete | cytosol | 1.2.7.-, 1.2.7.1 | G_WP_033684235_1 | -
Alcohol dehydrogenase  reverse rxn  acetaldehyde   ethanol | Acetaldehyde + H+ + NADH → Ethanol + NAD+ | cytosol | 1.1.1.71 | G_WP_000649120_1 | -
Alcohol dehydrogenase (ethanol) | Ethanol + NAD+ ⇌ Acetaldehyde + H+ + NADH | cytosol | 1.1.1.71 | G_WP_000649120_1 | -

Genes: G_WP_000260509_1, G_WP_001179093_1, G_WP_000034575_1, G_WP_000806472_1, G_WP_000817768_1, G_WP_000862049_1, G_WP_000649120_1, G_WP_000180622_1, G_WP_001987345_1, G_WP_000195472_1, G_WP_000238461_1, G_WP_033684235_1, G_WP_000067215_1, G_WP_000429812_1